Metabolic pathways - Kutzneria sp. CA-103260 (part 2 of 12)
KEGG pathway kut01100
Organism: Kutzneria sp. CA-103260 (Prokaryotes > Bacteria > Actinomycetota > Kutzneria)
The steps and any description are KEGG's general ones. This genome's genes are matched to them by orthology.

De novo purine biosynthesis, PRPP + glutamine => IMP (module M00048, complete in this genome):
7) 5-Carboxyamino-1-(5-phospho-D-ribosyl)imidazole <=> 1-(5-Phospho-D-ribosyl)-5-amino-4-imidazolecarboxylate (R07405, EC 5.4.99.18). Catalysed by 5-(carboxyamino)imidazole ribonucleotide mutase: purE (JJ691_86970).
8) 1-(5-Phospho-D-ribosyl)-5-amino-4-imidazolecarboxylate <=> 1-(5'-Phosphoribosyl)-5-amino-4-(N-succinocarboxamide)-imidazole. ATP + 1-(5-Phospho-D-ribosyl)-5-amino-4-imidazolecarboxylate + L-Aspartate <=> ADP + Orthophosphate + 1-(5'-Phosphoribosyl)-5-amino-4-(N-succinocarboxamide)-imidazole (R04591, EC 6.3.2.6). Catalysed by phosphoribosylaminoimidazole-succinocarboxamide synthase: purC (JJ691_80280).
9) 1-(5'-Phosphoribosyl)-5-amino-4-(N-succinocarboxamide)-imidazole <=> 1-(5'-Phosphoribosyl)-5-amino-4-imidazolecarboxamide. 1-(5'-Phosphoribosyl)-5-amino-4-(N-succinocarboxamide)-imidazole <=> Fumarate + 1-(5'-Phosphoribosyl)-5-amino-4-imidazolecarboxamide (R04559, EC 4.3.2.2). Catalysed by adenylosuccinate lyase: JJ691_80240.
10) 1-(5'-Phosphoribosyl)-5-amino-4-imidazolecarboxamide <=> 1-(5'-Phosphoribosyl)-5-formamido-4-imidazolecarboxamide. 10-Formyltetrahydrofolate + 1-(5'-Phosphoribosyl)-5-amino-4-imidazolecarboxamide <=> Tetrahydrofolate + 1-(5'-Phosphoribosyl)-5-formamido-4-imidazolecarboxamide (R04560, EC 2.1.2.3). Catalysed by phosphoribosylaminoimidazolecarboxamide formyltransferase / IMP cyclohydrolase: purH_1 (JJ691_39500), purH_2 (JJ691_85410).
11) 1-(5'-Phosphoribosyl)-5-formamido-4-imidazolecarboxamide <=> IMP. IMP + H2O <=> 1-(5'-Phosphoribosyl)-5-formamido-4-imidazolecarboxamide (R01127, EC 3.5.4.10). Catalysed by phosphoribosylaminoimidazolecarboxamide formyltransferase / IMP cyclohydrolase: purH_1, purH_2.

Glycolysis (Embden-Meyerhof pathway), glucose => pyruvate (module M00001, complete in this genome):
1) alpha-D-Glucose <=> alpha-D-Glucose 6-phosphate. ATP + alpha-D-Glucose <=> ADP + alpha-D-Glucose 6-phosphate (R01786, EC 2.7.1.2). Catalysed by glucokinase: glk_1 (JJ691_54940), JJ691_78860, glk_2 (JJ691_79850). Alternatively: Polyphosphate + alpha-D-Glucose <=> Polyphosphate + alpha-D-Glucose 6-phosphate (R02189, EC 2.7.1.63). Catalysed by polyphosphate glucokinase: ppgK (JJ691_97590).
2) alpha-D-Glucose 6-phosphate <=> D-Fructose 6-phosphate. Reaction R13199 (pgi), as in step 9 of module M00004.
3) D-Fructose 6-phosphate <=> D-Fructose 1,6-bisphosphate. ATP + D-Fructose 6-phosphate <=> ADP + D-Fructose 1,6-bisphosphate (R00756, EC 2.7.1.11). Catalysed by ATP-dependent phosphofructokinase / diphosphate-dependent phosphofructokinase: pfk (JJ691_54890).
4) D-Fructose 1,6-bisphosphate <=> Glycerone phosphate + D-Glyceraldehyde 3-phosphate (R01068, EC 4.1.2.13). Catalysed by fructose-bisphosphate aldolase, class I: JJ691_01160; fructose-bisphosphate aldolase, class II: fbaA_1 (JJ691_79830), fbaA_2 (JJ691_79940).
5) Glycerone phosphate <=> D-Glyceraldehyde 3-phosphate. D-Glyceraldehyde 3-phosphate <=> Glycerone phosphate (R01015, EC 5.3.1.1). Catalysed by triosephosphate isomerase (TIM): tpiA (JJ691_44690).
6) D-Glyceraldehyde 3-phosphate <=> 3-Phospho-D-glyceroyl phosphate. D-Glyceraldehyde 3-phosphate + Orthophosphate + NAD+ <=> 3-Phospho-D-glyceroyl phosphate + NADH + H+ (R01061, EC 1.2.1.12). Catalysed by glyceraldehyde 3-phosphate dehydrogenase (phosphorylating): gapA (JJ691_44710).
7) 3-Phospho-D-glyceroyl phosphate <=> 3-Phospho-D-glycerate. ATP + 3-Phospho-D-glycerate <=> ADP + 3-Phospho-D-glyceroyl phosphate (R01512, EC 2.7.2.3). Catalysed by phosphoglycerate kinase: pgk (JJ691_44700).
8) 3-Phospho-D-glycerate <=> 2-Phospho-D-glycerate. 2-Phospho-D-glycerate <=> 3-Phospho-D-glycerate (R01518, EC 5.4.2.11). Catalysed by 2,3-bisphosphoglycerate-dependent phosphoglycerate mutase: gpm_2 (JJ691_82340), gpmB_2 (JJ691_97270).
9) 2-Phospho-D-glycerate <=> Phosphoenolpyruvate. 2-Phospho-D-glycerate <=> Phosphoenolpyruvate + H2O (R00658, EC 4.2.1.11). Catalysed by enolase 1/2/3: eno_1 (JJ691_07280), eno_2 (JJ691_69610).
10) Phosphoenolpyruvate <=> Pyruvate. ATP + Pyruvate <=> ADP + Phosphoenolpyruvate (R00200, EC 2.7.1.40). Catalysed by pyruvate kinase: pyk (JJ691_95880).

Type II polyketide backbone biosynthesis, acyl-CoA + malonyl-CoA => polyketide (module M00778, complete in this genome):
1) Malonyl-CoA <=> 3,5,7,9,11,13,15-Heptaoxo-hexadecanoyl-[acp]. 8 Malonyl-CoA + Acyl-carrier protein <=> 3,5,7,9,11,13,15-Heptaoxo-hexadecanoyl-[acp] + 8 CO2 + 8 CoA (R09258, EC 2.3.1.-). Catalysed by minimal PKS ketosynthase (KS/KS alpha): JJ691_15650; minimal PKS chain-length factor (CLF/KS beta): JJ691_15660; minimal PKS acyl carrier protein: JJ691_15670.
2) 3,5,7,9,11,13,15-Heptaoxo-hexadecanoyl-[acp] <=> 7,9,12-Octaketide intermediate 1 (R09259). Catalysed by minimal PKS ketosynthase (KS/KS alpha): JJ691_15650; minimal PKS chain-length factor (CLF/KS beta): JJ691_15660; minimal PKS acyl carrier protein: JJ691_15670.
3) 7,9,12-Octaketide intermediate 1 <=> 7,9,12-Octaketide intermediate 2. 7,9,12-Octaketide intermediate 1 + NADPH + H+ <=> 7,9,12-Octaketide intermediate 2 + NADP+ (R09262, EC 1.1.1.-). Catalysed by ketoreductase: JJ691_15710.
4) 7,9,12-Octaketide intermediate 2 <=> 7,9,12-Octaketide intermediate 3. Reaction R09265. No gene is listed for this step.
5) 7,9,12-Octaketide intermediate 3 <=> Octaketide bicyclic intermediate. Reaction R09305. No gene is listed for this step.
6) From the substrate of step 1: Malonamoyl-[acyl-carrier protein] + Malonyl-CoA <=> 18-Carbamoyl-3,5,7,9,11,13,15,17-octaoxooctadecanoyl-[acp]. Malonamoyl-[acyl-carrier protein] + 8 Malonyl-CoA <=> 18-Carbamoyl-3,5,7,9,11,13,15,17-octaoxooctadecanoyl-[acp] + 8 CO2 + 8 CoA (R11516, EC 2.3.1.260). Catalysed by minimal PKS ketosynthase (KS/KS alpha): JJ691_15650; minimal PKS chain-length factor (CLF/KS beta): JJ691_15660; minimal PKS acyl carrier protein: JJ691_15670.
7) 18-Carbamoyl-3,5,7,9,11,13,15,17-octaoxooctadecanoyl-[acp] <=> C-9 Reduced nonaketamide. 18-Carbamoyl-3,5,7,9,11,13,15,17-octaoxooctadecanoyl-[acp] + NADPH + H+ <=> C-9 Reduced nonaketamide + NADP+ (R06642, EC 1.1.1.-). Catalysed by ketoreductase: JJ691_15710.
8) C-9 Reduced nonaketamide <=> Nonaketamide monocyclic intermediate. Reaction R09187. No gene is listed for this step.
9) Nonaketamide monocyclic intermediate <=> Nonaketamide tricyclic intermediate (R09188). Catalysed by cyclase: JJ691_15750.
10) From the substrate of step 6: Malonyl-CoA <=> 3,5,7,9,11,13,15,17,19-Nonaoxo-eicosanoyl-[acp]. 10 Malonyl-CoA + Acyl-carrier protein <=> 3,5,7,9,11,13,15,17,19-Nonaoxo-eicosanoyl-[acp] + 10 CO2 + 10 CoA (R06643, EC 2.3.1.235, 2.3.1.-). Catalysed by minimal PKS ketosynthase (KS/KS alpha): JJ691_15650; minimal PKS chain-length factor (CLF/KS beta): JJ691_15660; minimal PKS acyl carrier protein: JJ691_15670.
11) 3,5,7,9,11,13,15,17,19-Nonaoxo-eicosanoyl-[acp] <=> 7,9,12-Decaketide intermediate 1. Reaction R09260. No gene is listed for this step.
12) 7,9,12-Decaketide intermediate 1 <=> 7,9,12-Decaketide intermediate 2. 7,9,12-Decaketide intermediate 1 + NADPH + H+ <=> 7,9,12-Decaketide intermediate 2 + NADP+ (R09263, EC 1.1.1.-). Catalysed by ketoreductase: JJ691_15710.
13) 7,9,12-Decaketide intermediate 2 <=> 7,9,12-Decaketide intermediate 3. Reaction R09266. No gene is listed for this step.
14) 7,9,12-Decaketide intermediate 3 <=> Deoxynogalonate (R09325). Catalysed by cyclase: JJ691_15750.
15) From the product of step 10: 3,5,7,9,11,13,15,17,19-Nonaoxo-eicosanoyl-[acp] <=> 7,12-Decaketide intermediate 1. 3,5,7,9,11,13,15,17,19-Nonaoxo-eicosanoyl-[acp] <=> 7,12-Decaketide intermediate 1 + H2O (R09268, EC 4.2.1.-). Catalysed by C7-C12 aromatase (ARO/CYC): JJ691_15720.
16) 7,12-Decaketide intermediate 1 <=> Decaketide tricyclic intermediate (R09350). Catalysed by cyclase: JJ691_15750.
17) From the product of step 10: 3,5,7,9,11,13,15,17,19-Nonaoxo-eicosanoyl-[acp] <=> 9,14-Decaketide intermediate 1. Reaction R09269. No gene is listed for this step.

Histidine biosynthesis, PRPP => histidine (module M00026, complete in this genome):
1) 5-Phospho-alpha-D-ribose 1-diphosphate <=> 1-(5-Phospho-D-ribosyl)-ATP. 1-(5-Phospho-D-ribosyl)-ATP + Diphosphate <=> ATP + 5-Phospho-alpha-D-ribose 1-diphosphate (R01071, EC 2.4.2.17). Catalysed by ATP phosphoribosyltransferase: JJ691_01180, hisG (JJ691_10420).
2) 1-(5-Phospho-D-ribosyl)-ATP <=> Phosphoribosyl-AMP. 1-(5-Phospho-D-ribosyl)-ATP + H2O <=> Phosphoribosyl-AMP + Diphosphate (R04035, EC 3.6.1.31). Catalysed by phosphoribosyl-ATP pyrophosphohydrolase: hisE (JJ691_10410).
3) Phosphoribosyl-AMP <=> 5-(5-Phospho-D-ribosylaminoformimino)-1-(5-phosphoribosyl)-imidazole-4-carboxamide. Phosphoribosyl-AMP + H2O <=> 5-(5-Phospho-D-ribosylaminoformimino)-1-(5-phosphoribosyl)-imidazole-4-carboxamide (R04037, EC 3.5.4.19). Catalysed by phosphoribosyl-AMP cyclohydrolase: hisI (JJ691_95480).
4) 5-(5-Phospho-D-ribosylaminoformimino)-1-(5-phosphoribosyl)-imidazole-4-carboxamide <=> N-(5'-Phospho-D-1'-ribulosylformimino)-5-amino-1-(5''-phospho-D-ribosyl)-4-imidazolecarboxamide (R04640, EC 5.3.1.16). Catalysed by phosphoribosyl isomerase A: hisA (JJ691_95410).
5) N-(5'-Phospho-D-1'-ribulosylformimino)-5-amino-1-(5''-phospho-D-ribosyl)-4-imidazolecarboxamide <=> D-erythro-1-(Imidazol-4-yl)glycerol 3-phosphate. N-(5'-Phospho-D-1'-ribulosylformimino)-5-amino-1-(5''-phospho-D-ribosyl)-4-imidazolecarboxamide + L-Glutamine <=> D-erythro-1-(Imidazol-4-yl)glycerol 3-phosphate + 1-(5'-Phosphoribosyl)-5-amino-4-imidazolecarboxamide + L-Glutamate (R04558, EC 4.3.2.10). Catalysed by imidazole glycerol-phosphate synthase subunit HisF: hisF (JJ691_95460); imidazole glycerol-phosphate synthase subunit HisH: hisH (JJ691_95400).
6) D-erythro-1-(Imidazol-4-yl)glycerol 3-phosphate <=> 3-(Imidazol-4-yl)-2-oxopropyl phosphate. D-erythro-1-(Imidazol-4-yl)glycerol 3-phosphate <=> 3-(Imidazol-4-yl)-2-oxopropyl phosphate + H2O (R03457, EC 4.2.1.19). Catalysed by imidazoleglycerol-phosphate dehydratase: hisB (JJ691_95310).
7) 3-(Imidazol-4-yl)-2-oxopropyl phosphate <=> L-Histidinol phosphate. L-Histidinol phosphate + 2-Oxoglutarate <=> 3-(Imidazol-4-yl)-2-oxopropyl phosphate + L-Glutamate (R03243, EC 2.6.1.9). Catalysed by histidinol-phosphate aminotransferase: hisC_1 (JJ691_20580), hisC_2 (JJ691_67210), hisC_3 (JJ691_93450), hisC_4 (JJ691_95300).
8) L-Histidinol phosphate <=> L-Histidinol. L-Histidinol phosphate + H2O <=> L-Histidinol + Orthophosphate (R03013, EC 3.1.3.15). Catalysed by histidinol-phosphatase: suhB_3 (JJ691_86840).
9) L-Histidinol <=> L-Histidinal. L-Histidinol + NAD+ <=> L-Histidinal + NADH + H+ (R03012, EC 1.1.1.23). Catalysed by histidinol dehydrogenase: hisD (JJ691_95290).
10) L-Histidinal <=> L-Histidine. L-Histidinal + H2O + NAD+ <=> L-Histidine + NADH + H+ (R01163, EC 1.1.1.23). Catalysed by histidinol dehydrogenase: hisD.

Lysine biosynthesis, succinyl-DAP pathway, aspartate => lysine (module M00016, complete in this genome):
1) L-Aspartate <=> 4-Phospho-L-aspartate. ATP + L-Aspartate <=> ADP + 4-Phospho-L-aspartate (R00480, EC 2.7.2.4). Catalysed by aspartate kinase: lysC (JJ691_75210).
2) 4-Phospho-L-aspartate <=> L-Aspartate 4-semialdehyde. L-Aspartate 4-semialdehyde + Orthophosphate + NADP+ <=> 4-Phospho-L-aspartate + NADPH + H+ (R02291, EC 1.2.1.11). Catalysed by aspartate-semialdehyde dehydrogenase: JJ691_75200.
3) L-Aspartate 4-semialdehyde <=> (2S,4S)-4-Hydroxy-2,3,4,5-tetrahydrodipicolinate. L-Aspartate 4-semialdehyde + Pyruvate <=> (2S,4S)-4-Hydroxy-2,3,4,5-tetrahydrodipicolinate + H2O (R10147, EC 4.3.3.7). Catalysed by 4-hydroxy-tetrahydrodipicolinate synthase: dapA_1 (JJ691_26250), dapA_2 (JJ691_40540), dapA_4 (JJ691_94210).
4) (2S,4S)-4-Hydroxy-2,3,4,5-tetrahydrodipicolinate <=> 2,3,4,5-Tetrahydrodipicolinate. 2,3,4,5-Tetrahydrodipicolinate + NAD+ + H2O <=> (2S,4S)-4-Hydroxy-2,3,4,5-tetrahydrodipicolinate + NADH + H+ (R04198, EC 1.17.1.8). Catalysed by 4-hydroxy-tetrahydrodipicolinate reductase: dapB_1 (JJ691_16630), dapB_3 (JJ691_94080). Alternatively: 2,3,4,5-Tetrahydrodipicolinate + NADP+ + H2O <=> (2S,4S)-4-Hydroxy-2,3,4,5-tetrahydrodipicolinate + NADPH + H+ (R04199, EC 1.17.1.8). Catalysed by 4-hydroxy-tetrahydrodipicolinate reductase: dapB_1, dapB_3.
5) 2,3,4,5-Tetrahydrodipicolinate <=> N-Succinyl-2-L-amino-6-oxoheptanedioate. Succinyl-CoA + 2,3,4,5-Tetrahydrodipicolinate + H2O <=> CoA + N-Succinyl-2-L-amino-6-oxoheptanedioate (R04365, EC 2.3.1.117). Catalysed by 2,3,4,5-tetrahydropyridine-2,6-dicarboxylate N-succinyltransferase: JJ691_68400.
6) N-Succinyl-2-L-amino-6-oxoheptanedioate <=> N-Succinyl-LL-2,6-diaminoheptanedioate. N-Succinyl-LL-2,6-diaminoheptanedioate + 2-Oxoglutarate <=> N-Succinyl-2-L-amino-6-oxoheptanedioate + L-Glutamate (R04475, EC 2.6.1.17). Catalysed by acetylornithine/N-succinyldiaminopimelate aminotransferase: argD_4 (JJ691_103820); N-succinyldiaminopimelate aminotransferase: JJ691_81830.
7) N-Succinyl-LL-2,6-diaminoheptanedioate <=> LL-2,6-Diaminoheptanedioate. N-Succinyl-LL-2,6-diaminoheptanedioate + H2O <=> Succinate + LL-2,6-Diaminoheptanedioate (R02734, EC 3.5.1.18). Catalysed by succinyl-diaminopimelate desuccinylase: dapE (JJ691_68390).
8) LL-2,6-Diaminoheptanedioate <=> meso-2,6-Diaminoheptanedioate (R02735, EC 5.1.1.7). Catalysed by diaminopimelate epimerase: dapF (JJ691_99220).
9) meso-2,6-Diaminoheptanedioate <=> L-Lysine. meso-2,6-Diaminoheptanedioate <=> L-Lysine + CO2 (R00451, EC 4.1.1.20). Catalysed by diaminopimelate decarboxylase: JJ691_31550, lysA_1 (JJ691_81030), lysA_2 (JJ691_89740).

Methionine biosynthesis, aspartate => homoserine => methionine (module M00017, complete in this genome):
1) L-Aspartate <=> 4-Phospho-L-aspartate. Reaction R00480 (lysC), as in step 1 of module M00016.
2) 4-Phospho-L-aspartate <=> L-Aspartate 4-semialdehyde. Reaction R02291 (JJ691_75200), as in step 2 of module M00016.
3) L-Aspartate 4-semialdehyde <=> L-Homoserine. L-Homoserine + NAD+ <=> L-Aspartate 4-semialdehyde + NADH + H+ (R01773, EC 1.1.1.3). Catalysed by homoserine dehydrogenase: thrA (JJ691_89750). Alternatively: L-Homoserine + NADP+ <=> L-Aspartate 4-semialdehyde + NADPH + H+ (R01775, EC 1.1.1.3). Catalysed by homoserine dehydrogenase: thrA.
4) L-Homoserine <=> O-Succinyl-L-homoserine. Succinyl-CoA + L-Homoserine <=> CoA + O-Succinyl-L-homoserine (R01777, EC 2.3.1.46). Catalysed by homoserine O-acetyltransferase/O-succinyltransferase: metXA (JJ691_33170), metX (JJ691_88280).
5) O-Succinyl-L-homoserine <=> L-Cystathionine. O-Succinyl-L-homoserine + L-Cysteine <=> L-Cystathionine + Succinate (R03260, EC 2.5.1.48). Catalysed by cystathionine gamma-synthase: metB_1 (JJ691_69290).
6) From the product of step 3: L-Homoserine <=> O-Phospho-L-homoserine. ATP + L-Homoserine <=> ADP + O-Phospho-L-homoserine (R01771, EC 2.7.1.39). Catalysed by homoserine kinase: thrB (JJ691_89770).
7) O-Phospho-L-homoserine <=> L-Cystathionine. Reaction R13363. No gene is listed for this step.
8) L-Cystathionine <=> L-Homocysteine. L-Cystathionine + H2O <=> L-Homocysteine + Ammonia + Pyruvate (R01286, EC 4.4.1.13). Catalysed by cysteine-S-conjugate beta-lyase: JJ691_07230, JJ691_09470.
9) L-Homocysteine <=> L-Methionine. 5-Methyltetrahydrofolate + L-Homocysteine <=> Tetrahydrofolate + L-Methionine (R00946, EC 2.1.1.13). Catalysed by 5-methyltetrahydrofolate--homocysteine methyltransferase: metH (JJ691_41520). Alternatively: 5-Methyltetrahydropteroyltri-L-glutamate + L-Homocysteine <=> Tetrahydropteroyltri-L-glutamate + L-Methionine (R04405, EC 2.1.1.14). Catalysed by 5-methyltetrahydropteroyltriglutamate--homocysteine methyltransferase: metE (JJ691_54140).

Cobalamin biosynthesis, cobyrinate a,c-diamide => cobalamin (module M00122, complete in this genome):
1) Cob(II)yrinate a,c diamide <=> Adenosyl cobyrinate a,c diamide. 2 ATP + 2 Cob(II)yrinate a,c diamide + [Reduced NADPH---hemoprotein reductase] <=> 2 Triphosphate + 2 Adenosyl cobyrinate a,c diamide + [Oxidized NADPH---hemoprotein reductase] (R12184, EC 2.5.1.17). Catalysed by cob(I)alamin adenosyltransferase: JJ691_90020; cob(I)alamin adenosyltransferase: cobO (JJ691_93620).
2) Adenosyl cobyrinate a,c diamide <=> Adenosyl cobyrinate hexaamide. Adenosyl cobyrinate a,c diamide + 4 L-Glutamine + 4 ATP + 4 H2O <=> Adenosyl cobyrinate hexaamide + 4 L-Glutamate + 4 Orthophosphate + 4 ADP (R05225, EC 6.3.5.10). Catalysed by adenosylcobyric acid synthase: JJ691_93290.
3) Adenosyl cobyrinate hexaamide <=> Adenosyl cobinamide. ATP + Adenosyl cobyrinate hexaamide + (R)-1-Aminopropan-2-ol <=> ADP + Orthophosphate + Adenosyl cobinamide (R07302, EC 6.3.1.10). Catalysed by adenosylcobinamide-phosphate synthase: cobD (JJ691_67270).
4) Adenosyl cobinamide <=> Adenosyl cobinamide phosphate. Adenosyl cobinamide + ATP <=> Adenosyl cobinamide phosphate + ADP (R05221, EC 2.7.1.156). Catalysed by adenosylcobinamide kinase / adenosylcobinamide-phosphate guanylyltransferase: cobU_1 (JJ691_55310). Alternatively: Adenosyl cobinamide + GTP <=> Adenosyl cobinamide phosphate + GDP (R06558, EC 2.7.1.156). Catalysed by adenosylcobinamide kinase / adenosylcobinamide-phosphate guanylyltransferase: cobU_1.
Alternative to steps 3-4: Adenosyl cobyrinate hexaamide <=> Adenosyl cobinamide phosphate. Adenosyl cobyrinate hexaamide + D-1-Aminopropan-2-ol O-phosphate + ATP <=> Adenosyl cobinamide phosphate + ADP + Orthophosphate (R06529, EC 6.3.1.10). Catalysed by adenosylcobinamide-phosphate synthase: cobD.
5) Adenosyl cobinamide phosphate <=> Adenosine-GDP-cobinamide. Adenosyl cobinamide phosphate + GTP <=> Adenosine-GDP-cobinamide + Diphosphate (R05222, EC 2.7.7.62). Catalysed by adenosylcobinamide kinase / adenosylcobinamide-phosphate guanylyltransferase: cobU_1.
6) New starting compound: Dimethylbenzimidazole <=> N1-(5-Phospho-alpha-D-ribosyl)-5,6-dimethylbenzimidazole. Nicotinate D-ribonucleotide + Dimethylbenzimidazole <=> Nicotinate + N1-(5-Phospho-alpha-D-ribosyl)-5,6-dimethylbenzimidazole + H+ (R04148, EC 2.4.2.21). Catalysed by nicotinate-nucleotide--dimethylbenzimidazole phosphoribosyltransferase: cobU_2 (JJ691_55320).
7) N1-(5-Phospho-alpha-D-ribosyl)-5,6-dimethylbenzimidazole <=> alpha-Ribazole. N1-(5-Phospho-alpha-D-ribosyl)-5,6-dimethylbenzimidazole + H2O <=> alpha-Ribazole + Orthophosphate (R04594, EC 3.1.3.73). Catalysed by ribonuclease H / adenosylcobalamin/alpha-ribazole phosphatase: JJ691_67180.
8) Adenosine-GDP-cobinamide + alpha-Ribazole <=> Cobamide coenzyme. Cobamide coenzyme + GMP <=> Adenosine-GDP-cobinamide + alpha-Ribazole (R05223, EC 2.7.8.26). Catalysed by adenosylcobinamide-GDP ribazoletransferase: cobS (JJ691_55330).

Gluconeogenesis, oxaloacetate => fructose-6P (module M00003, complete in this genome):
1) Oxaloacetate <=> Phosphoenolpyruvate. GTP + Oxaloacetate <=> GDP + Phosphoenolpyruvate + CO2 (R00431, EC 4.1.1.32). Catalysed by phosphoenolpyruvate carboxykinase (GTP): pckA_1 (JJ691_19610), pckA_2 (JJ691_78770). Alternatively: ITP + Oxaloacetate <=> IDP + Phosphoenolpyruvate + CO2 (R00726, EC 4.1.1.32). Catalysed by phosphoenolpyruvate carboxykinase (GTP): pckA_1, pckA_2.
2) Phosphoenolpyruvate <=> 2-Phospho-D-glycerate. Reaction R00658 (eno_1, eno_2), as in step 9 of module M00001.
3) 2-Phospho-D-glycerate <=> 3-Phospho-D-glycerate. Reaction R01518 (gpm_2, gpmB_2), as in step 8 of module M00001.
4) 3-Phospho-D-glycerate <=> 3-Phospho-D-glyceroyl phosphate. Reaction R01512 (pgk), as in step 7 of module M00001.
5) 3-Phospho-D-glyceroyl phosphate <=> D-Glyceraldehyde 3-phosphate. Reaction R01061 (gapA), as in step 6 of module M00001.
6) D-Glyceraldehyde 3-phosphate <=> Glycerone phosphate. Reaction R01015 (tpiA), as in step 5 of module M00001.
7) Glycerone phosphate + D-Glyceraldehyde 3-phosphate <=> D-Fructose 1,6-bisphosphate. Reaction R01068 (JJ691_01160, fbaA_1, fbaA_2), as in step 4 of module M00001.
8) D-Fructose 1,6-bisphosphate <=> D-Fructose 6-phosphate. D-Fructose 1,6-bisphosphate + H2O <=> D-Fructose 6-phosphate + Orthophosphate (R00762, EC 3.1.3.11). Catalysed by fructose-1,6-bisphosphatase II: glpX (JJ691_68950).

C5 isoprenoid biosynthesis, non-mevalonate pathway (module M00096, complete in this genome):
1) D-Glyceraldehyde 3-phosphate + Pyruvate <=> 1-Deoxy-D-xylulose 5-phosphate. Pyruvate + D-Glyceraldehyde 3-phosphate <=> 1-Deoxy-D-xylulose 5-phosphate + CO2 (R05636, EC 2.2.1.7). Catalysed by 1-deoxy-D-xylulose-5-phosphate synthase: JJ691_32480, dxs (JJ691_97780).
2) 1-Deoxy-D-xylulose 5-phosphate <=> 2-C-Methyl-D-erythritol 4-phosphate. 2-C-Methyl-D-erythritol 4-phosphate + NADP+ <=> 1-Deoxy-D-xylulose 5-phosphate + NADPH + H+ (R05688, EC 1.1.1.267). Catalysed by 1-deoxy-D-xylulose-5-phosphate reductoisomerase: dxr (JJ691_93200).
3) 2-C-Methyl-D-erythritol 4-phosphate <=> 4-(Cytidine 5'-diphospho)-2-C-methyl-D-erythritol. 2-C-Methyl-D-erythritol 4-phosphate + CTP <=> 4-(Cytidine 5'-diphospho)-2-C-methyl-D-erythritol + Diphosphate (R05633, EC 2.7.7.60). Catalysed by 2-C-methyl-D-erythritol 4-phosphate cytidylyltransferase: JJ691_73770.
4) 4-(Cytidine 5'-diphospho)-2-C-methyl-D-erythritol <=> 2-Phospho-4-(cytidine 5'-diphospho)-2-C-methyl-D-erythritol. 4-(Cytidine 5'-diphospho)-2-C-methyl-D-erythritol + ATP <=> 2-Phospho-4-(cytidine 5'-diphospho)-2-C-methyl-D-erythritol + ADP (R05634, EC 2.7.1.148). Catalysed by 4-diphosphocytidyl-2-C-methyl-D-erythritol kinase: ispE (JJ691_69850).
5) 2-Phospho-4-(cytidine 5'-diphospho)-2-C-methyl-D-erythritol <=> 2-C-Methyl-D-erythritol 2,4-cyclodiphosphate. 2-Phospho-4-(cytidine 5'-diphospho)-2-C-methyl-D-erythritol <=> 2-C-Methyl-D-erythritol 2,4-cyclodiphosphate + CMP (R05637, EC 4.6.1.12). Catalysed by 2-C-methyl-D-erythritol 2,4-cyclodiphosphate synthase: ispF (JJ691_73780).
6) 2-C-Methyl-D-erythritol 2,4-cyclodiphosphate <=> 1-Hydroxy-2-methyl-2-butenyl 4-diphosphate. 2-C-Methyl-D-erythritol 2,4-cyclodiphosphate + 2 Reduced ferredoxin <=> 1-Hydroxy-2-methyl-2-butenyl 4-diphosphate + H2O + 2 Oxidized ferredoxin (R08689, EC 1.17.7.1). Catalysed by (E)-4-hydroxy-3-methylbut-2-enyl-diphosphate synthase: gcpE_1 (JJ691_32470), gcpE_2 (JJ691_93220). Alternatively: 1-Hydroxy-2-methyl-2-butenyl 4-diphosphate + H2O + Oxidized flavodoxin <=> 2-C-Methyl-D-erythritol 2,4-cyclodiphosphate + Reduced flavodoxin (R10859, EC 1.17.7.3). Catalysed by (E)-4-hydroxy-3-methylbut-2-enyl-diphosphate synthase: gcpE_1, gcpE_2.
7) 1-Hydroxy-2-methyl-2-butenyl 4-diphosphate <=> Isopentenyl diphosphate. 1-Hydroxy-2-methyl-2-butenyl 4-diphosphate + 2 Reduced ferredoxin + 2 H+ <=> Isopentenyl diphosphate + 2 Oxidized ferredoxin + H2O (R05884, EC 1.17.7.4). Catalysed by 4-hydroxy-3-methylbut-2-en-1-yl diphosphate reductase: ispH (JJ691_32490), lytB_1 (JJ691_68890), lytB_2 (JJ691_71440).
8) Isopentenyl diphosphate <=> Dimethylallyl diphosphate (R01123, EC 5.3.3.2). Catalysed by isopentenyl-diphosphate Delta-isomerase: idi (JJ691_04530).

Heme biosynthesis, bacteria, glutamyl-tRNA => coproporphyrin III => heme (module M00926, complete in this genome):
1) L-Glutamyl-tRNA(Glu) <=> (S)-4-Amino-5-oxopentanoate. L-Glutamyl-tRNA(Glu) + NADPH + H+ <=> (S)-4-Amino-5-oxopentanoate + tRNA(Glu) + NADP+ (R04109, EC 1.2.1.70). Catalysed by glutamyl-tRNA reductase: hemA (JJ691_82630).
2) (S)-4-Amino-5-oxopentanoate <=> 5-Aminolevulinate. 5-Aminolevulinate <=> (S)-4-Amino-5-oxopentanoate (R02272, EC 5.4.3.8). Catalysed by glutamate-1-semialdehyde 2,1-aminomutase: hemL_1 (JJ691_81790), hemL_2 (JJ691_82800).
3) 5-Aminolevulinate <=> Porphobilinogen. 2 5-Aminolevulinate <=> Porphobilinogen + 2 H2O (R00036, EC 4.2.1.24). Catalysed by porphobilinogen synthase: hemB (JJ691_82660).
4) Porphobilinogen <=> Hydroxymethylbilane. 4 Porphobilinogen + H2O <=> Hydroxymethylbilane + 4 Ammonia (R00084, EC 2.5.1.61). Catalysed by hydroxymethylbilane synthase: hemC (JJ691_82640).
5) Hydroxymethylbilane <=> Uroporphyrinogen III. Hydroxymethylbilane <=> Uroporphyrinogen III + H2O (R03165, EC 4.2.1.75). Catalysed by uroporphyrinogen-III synthase: hemD_1 (JJ691_67670); uroporphyrinogen III methyltransferase / synthase: hemD_2 (JJ691_82650).
6) Uroporphyrinogen III <=> Coproporphyrinogen III. Uroporphyrinogen III <=> Coproporphyrinogen III + 4 CO2 (R03197, EC 4.1.1.37). Catalysed by uroporphyrinogen decarboxylase: hemE (JJ691_98060).
7) Coproporphyrinogen III <=> Coproporphyrin III. Coproporphyrinogen III + 3 Oxygen <=> Coproporphyrin III + 3 Hydrogen peroxide (R04178, EC 1.3.3.15). Catalysed by protoporphyrinogen/coproporphyrinogen III oxidase: hemY (JJ691_98070).
8) Coproporphyrin III <=> Fe-coproporphyrin III. Fe-coproporphyrin III + 2 H+ <=> Coproporphyrin III + Fe2+ (R11329, EC 4.99.1.9). Catalysed by protoporphyrin/coproporphyrin ferrochelatase: hemH (JJ691_04930).
9) Fe-coproporphyrin III <=> Heme. Fe-coproporphyrin III + 2 Hydrogen peroxide <=> Heme + 2 CO2 + 4 H2O (R11522, EC 1.3.98.5). Catalysed by hydrogen peroxide-dependent heme synthase: JJ691_98080.

NAD biosynthesis, tryptophan => quinolinate => NAD (module M00912, complete in this genome):
1) L-Tryptophan <=> L-Formylkynurenine. L-Tryptophan + Oxygen <=> L-Formylkynurenine (R00678, EC 1.13.11.11). Catalysed by tryptophan 2,3-dioxygenase: JJ691_41570.
2) L-Formylkynurenine <=> L-Kynurenine. L-Formylkynurenine + H2O <=> Formate + L-Kynurenine (R01959, EC 3.5.1.9). Catalysed by arylformamidase: kynB (JJ691_39000).
3) L-Kynurenine <=> 3-Hydroxy-L-kynurenine. L-Kynurenine + Oxygen + NADPH + H+ <=> 3-Hydroxy-L-kynurenine + NADP+ + H2O (R01960, EC 1.14.13.9). Catalysed by kynurenine 3-monooxygenase: JJ691_28990.
4) 3-Hydroxy-L-kynurenine <=> 3-Hydroxyanthranilate. 3-Hydroxy-L-kynurenine + H2O <=> 3-Hydroxyanthranilate + L-Alanine (R02668, EC 3.7.1.3). Catalysed by kynureninase: kynU (JJ691_41560).
5) 3-Hydroxyanthranilate <=> 2-Amino-3-carboxymuconate semialdehyde. 3-Hydroxyanthranilate + Oxygen <=> 2-Amino-3-carboxymuconate semialdehyde (R02665, EC 1.13.11.6). Catalysed by 3-hydroxyanthranilate 3,4-dioxygenase: nbaC (JJ691_37150).
6) 2-Amino-3-carboxymuconate semialdehyde <=> Quinolinate. Quinolinate + H2O <=> 2-Amino-3-carboxymuconate semialdehyde (R04293). Non-enzymatic.
7) Quinolinate <=> Nicotinate D-ribonucleotide. Nicotinate D-ribonucleotide + Diphosphate + CO2 <=> Quinolinate + 5-Phospho-alpha-D-ribose 1-diphosphate (R03348, EC 2.4.2.19). Catalysed by nicotinate-nucleotide pyrophosphorylase (carboxylating): nadC (JJ691_95260).
8) Nicotinate D-ribonucleotide <=> Deamino-NAD+. ATP + Nicotinate D-ribonucleotide <=> Diphosphate + Deamino-NAD+ (R03005, EC 2.7.7.18). Catalysed by nicotinate-nucleotide adenylyltransferase: nadD (JJ691_58000).
9) Deamino-NAD+ <=> NAD+. ATP + Deamino-NAD+ + Ammonia <=> AMP + Diphosphate + NAD+ (R00189, EC 6.3.1.5). Catalysed by NAD+ synthase: nadE (JJ691_13040). Alternatively: ATP + Deamino-NAD+ + L-Glutamine + H2O <=> AMP + Diphosphate + NAD+ + L-Glutamate (R00257, EC 6.3.5.1). Catalysed by NAD+ synthase (glutamine-hydrolysing): JJ691_67040.

Deoxyribonucleotide biosynthesis, ADP/GDP/CDP/UDP => dATP/dGTP/dCTP/dUTP (module M00053, complete in this genome):
1) ADP <=> dADP. dADP + Thioredoxin disulfide + H2O <=> Thioredoxin + ADP (R02017, EC 1.17.4.1). Catalysed by ribonucleoside-diphosphate reductase alpha chain: JJ691_12180, nrdA (JJ691_99360); ribonucleoside-diphosphate reductase beta chain: JJ691_12190, nrdB (JJ691_72300).
2) dADP <=> dATP. ATP + dADP <=> ADP + dATP (R01137, EC 2.7.4.6). Catalysed by nucleoside-diphosphate kinase: ndk_4 (JJ691_58220).
3) New starting compound: GDP <=> dGDP. dGDP + Thioredoxin disulfide + H2O <=> GDP + Thioredoxin (R02019, EC 1.17.4.1). Catalysed by ribonucleoside-diphosphate reductase alpha chain: JJ691_12180, nrdA; ribonucleoside-diphosphate reductase beta chain: JJ691_12190, nrdB.
4) dGDP <=> dGTP. ATP + dGDP <=> ADP + dGTP (R01857, EC 2.7.4.6). Catalysed by nucleoside-diphosphate kinase: ndk_4.
5) New starting compound: CDP <=> dCDP. dCDP + Thioredoxin disulfide + H2O <=> Thioredoxin + CDP (R02024, EC 1.17.4.1). Catalysed by ribonucleoside-diphosphate reductase alpha chain: JJ691_12180, nrdA; ribonucleoside-diphosphate reductase beta chain: JJ691_12190, nrdB.
6) dCDP <=> dCTP. ATP + dCDP <=> ADP + dCTP (R02326, EC 2.7.4.6). Catalysed by nucleoside-diphosphate kinase: ndk_4.
7) New starting compound: UDP <=> dUDP. dUDP + Thioredoxin disulfide + H2O <=> Thioredoxin + UDP (R02018, EC 1.17.4.1). Catalysed by ribonucleoside-diphosphate reductase alpha chain: JJ691_12180, nrdA; ribonucleoside-diphosphate reductase beta chain: JJ691_12190, nrdB.
8) dUDP <=> dUTP. ATP + dUDP <=> ADP + dUTP (R02331, EC 2.7.4.6). Catalysed by nucleoside-diphosphate kinase: ndk_4.

Siroheme biosynthesis, glutamyl-tRNA => siroheme (module M00846, complete in this genome):
1) L-Glutamyl-tRNA(Glu) <=> (S)-4-Amino-5-oxopentanoate. Reaction R04109 (hemA), as in step 1 of module M00926.
2) (S)-4-Amino-5-oxopentanoate <=> 5-Aminolevulinate. Reaction R02272 (hemL_1, hemL_2), as in step 2 of module M00926.
3) 5-Aminolevulinate <=> Porphobilinogen. Reaction R00036 (hemB), as in step 3 of module M00926.
4) Porphobilinogen <=> Hydroxymethylbilane. Reaction R00084 (hemC), as in step 4 of module M00926.
5) Hydroxymethylbilane <=> Uroporphyrinogen III. Reaction R03165 (hemD_1, hemD_2), as in step 5 of module M00926.
6) Uroporphyrinogen III <=> Precorrin 2. 2 S-Adenosyl-L-methionine + Uroporphyrinogen III <=> 2 S-Adenosyl-L-homocysteine + Precorrin 2 (R03194, EC 2.1.1.107). Catalysed by uroporphyrin-III C-methyltransferase / precorrin-2 dehydrogenase / sirohydrochlorin ferrochelatase: cysG_2 (JJ691_93720); uroporphyrin-III C-methyltransferase: cobA (JJ691_59070); uroporphyrinogen III methyltransferase / synthase: hemD_2.
7) Precorrin 2 <=> Sirohydrochlorin. Precorrin 2 + NAD+ <=> Sirohydrochlorin + NADH + H+ (R03947, EC 1.3.1.76). Catalysed by uroporphyrin-III C-methyltransferase / precorrin-2 dehydrogenase / sirohydrochlorin ferrochelatase: cysG_2.
8) Sirohydrochlorin <=> Siroheme. Siroheme + 2 H+ <=> Fe2+ + Sirohydrochlorin (R02864, EC 4.99.1.4). Catalysed by uroporphyrin-III C-methyltransferase / precorrin-2 dehydrogenase / sirohydrochlorin ferrochelatase: cysG_2.

Tryptophan metabolism, tryptophan => kynurenine => 2-aminomuconate (module M00038, complete in this genome):
1) L-Tryptophan <=> L-Formylkynurenine. Reaction R00678 (JJ691_41570), as in step 1 of module M00912.
